Pathway: DNA replication - Pseudomonas aeruginosa MTB-1
KEGG pathway paem03030
Organism: Pseudomonas aeruginosa MTB-1 (Prokaryotes > Bacteria > other Gammaproteobacteria > Pseudomonas)
Genes are placed on KEGG's reference pathway by orthology. The organism may not use every step.
Class: Genetic Information Processing > Replication and repair

A complex network of interacting proteins and enzymes is required for DNA replication. Generally, DNA replication follows a multistep enzymatic pathway. At the DNA replication fork, a DNA helicase (DnaB or MCM complex) precedes the DNA synthetic machinery and unwinds the duplex parental DNA in cooperation with the SSB or RPA. On the leading strand, replication occurs continuously in a 5 to 3 direction, whereas on the lagging strand, DNA replication occurs discontinuously by synthesis and joining of short Okazaki fragments. In prokaryotes, the leading strand replication apparatus consists of a DNA polymerase (pol III core), a sliding clamp (beta), and a clamp loader (gamma delta complex). The DNA primase (DnaG) is needed to form RNA primers. Normally, during replication of the lagging-strand DNA template, an RNA primer is removed either by an RNase H or by the 5 to 3 exonuclease activity of DNA pol I, and the DNA ligase joins the Okazaki fragments. In eukaryotes, three DNA polymerases (alpha, delta, and epsilon) have been identified. DNA primase forms a permanent complex with DNA polymerase alpha. PCNA and RFC function as a clamp and a clamp loader. FEN 1 and RNase H1 remove the RNA from the Okazaki fragments and DNA ligase I joins the DNA.

Genes
* U769_00010: DNA polymerase III subunit beta [K02338; EC 2.7.7.7]
* U769_02955: DNA primase [K02316; EC 2.7.7.101]
* U769_03690: single-stranded DNA-binding protein [K03111]
* U769_04890: DNA polymerase III subunit delta [K02340; EC 2.7.7.7]
* U769_05705: DNA polymerase III subunit chi [K02339; EC 2.7.7.7]
* rnhB (U769_06680): ribonuclease HII [K03470; EC 3.1.26.4]
* dnaE (U769_06690): DNA polymerase III subunit alpha [K02337; EC 2.7.7.7]
* U769_08720: DNA polymerase III subunit epsilon [K02342; EC 2.7.7.7]
* U769_10130: DNA polymerase III subunit delta' [K02341; EC 2.7.7.7]
* U769_15655: DNA damage-inducible protein [K02314; EC 5.6.2.3]
* U769_15755: hypothetical protein [K03111]
* U769_16595: DNA polymerase III subunit epsilon [K02342; EC 2.7.7.7]
* rnhA (U769_16600): ribonuclease H [K03469; EC 3.1.26.4]
* U769_18100: DNA polymerase III subunit gamma/tau [K02343; EC 2.7.7.7]
* U769_18115: NAD-dependent DNA ligase LigA [K01972; EC 6.5.1.2]
* U769_21860: helicase DnaB [K02314; EC 5.6.2.3]
* U769_24455: DNA helicase [K02314; EC 5.6.2.3]
* U769_24530: single-stranded DNA-binding protein [K03111]
* U769_27020: DNA helicase [K02314; EC 5.6.2.3]
* U769_30160: DNA polymerase I [K02335; EC 2.7.7.7]
